AGORA2 Cutibacterium acnes HL005PA2: Methane metabolism
Organism: Cutibacterium acnes HL005PA2
3 reactions and 2 genes.

1. alpha,beta-Dihydroxyethyl-TPP:formaldehyde glycolaldehydetransferase (FALDGAT)
   alpha,beta-Dihydroxyethyl-ThDP + formaldehyde <=> glycerone + H+ + Thiamine diphosphate  (cytosol)
   Genes: WP_002518991.1

2. D-Xylulose-5-phosphate:formaldehyde glycolaldehydetransferase (X5PGAT)
   formaldehyde + D-xylulose 5-phosphate(2-) <=> glycerone + Glyceraldehyde 3-phosphate  (cytosol)
   Genes: WP_002518991.1

3. 5,10-Methylenetetrahydromethanopterin: NADP+ Oxidoreductase (MTHMOR)
   5,10-Methylenetetrahydromethanopterin + NADP+ <=> 5,10-Methenyl-5,6,7,8-tetrahydromethanopterin + NADPH  (cytosol)
   Genes: WP_002545343.1